One subsystem of KBase model GCF_000165905.1, a genome-scale metabolic model of Bifidobacterium bifidum PRL2010: 4 reactions and 6 genes.
The model file names no subsystems; reactions are grouped by the subsystem or pathway that their identifiers have in BiGG, VMH, KEGG or MetaCyc, so a group may be only a fragment of its pathway.

1. phosphate:oxaloacetate carboxy-lyase (adding phosphate;phosphoenolpyruvate-forming), EC 4.1.1.31
   Phosphate + Oxaloacetate + H+ <-> H2O + CO2 + Phosphoenolpyruvate  (cytosol)
   Genes: BBPR_0042
   KEGG R00345

2. (S)-Lactate:ferricytochrome-c 2-oxidoreductase, EC 1.1.2.3
   2 Cytochrome c3+ + L-Lactate <-> Pyruvate + 2 H+ + 2 Cytochrome c2+  (cytosol)
   Genes: BBPR_0539 and BBPR_1035
   KEGG R00196

3. Acetyl-CoA:formate C-acetyltransferase, EC 2.3.1.54
   Acetyl-CoA + Formate <-> CoA + Pyruvate  (cytosol)
   Genes: BBPR_1235 or BBPR_1234
   KEGG R00212

4. Acetyl phosphate phosphohydrolase, EC 3.6.1.7
   H2O + Acetylphosphate -> Phosphate + Acetate + H+  (cytosol)
   Genes: BBPR_0281
   KEGG R00317

Subsystem: Pyruvate metabolism